AGORA 1.03 Streptococcus sanguinis SK36: genome-scale metabolic model of Streptococcus sanguinis SK36
AGORA reconstructs the metabolism of human gut microbes semi-automatically (Magnusdottir et al. 2017, PMID 27893703).

The model has 1312 reactions, 1114 metabolites and 702 genes. Metabolites by compartment: cytosol 975, extracellular space 139.

Subsystems (reactions, genes):
- Glycerophospholipid metabolism: 187, 21
- Transport, extracellular: 158, 86
- Exchange/demand reaction: 150, 115
- Fatty acid synthesis: 107, 3
- Nucleotide interconversion: 68, 30
- Cell wall biosynthesis: 60, 25
- Glycolysis/gluconeogenesis: 32, 39
- Vitamin B12 metabolism: 30, 28
- Folate metabolism: 30, 23
- Valine, leucine, and isoleucine metabolism: 25, 17
- Methionine and cysteine metabolism: 25, 21
- Pyrimidine synthesis: 25, 17
- Arginine and proline metabolism: 21, 14
- Starch and sucrose metabolism: 19, 13
- Peptide metabolism: 18, 2
- Aminosugar metabolism: 17, 17
- Histidine metabolism: 17, 19
- Pyruvate metabolism: 16, 25
- Glycine, serine, alanine, and threonine metabolism: 16, 19
- Pyrimidine catabolism: 16, 21
- Pentose phosphate pathway: 16, 15
- NAD metabolism: 15, 13
- Tryptophan metabolism: 12, 9
- Phenylalanine metabolism: 12, 15
- CoA synthesis: 11, 11
- Galactose metabolism: 11, 14
- Purine synthesis: 11, 10
- Vitamin B6 metabolism: 10, 9
- Citric acid cycle: 10, 6
- Alanine and aspartate metabolism: 9, 8
- Propanoate metabolism: 8, 11
- Lysine metabolism: 8, 4
- Fructose and mannose metabolism: 8, 7
- Pentose and glucuronate interconversions: 7, 7
- Terpenoid backbone biosynthesis: 7, 1
- Purine catabolism: 7, 5
- Tyrosine metabolism: 6, 9
- Heme synthesis: 6, 7
- Squalene and cholesterol synthesis: 6, 7
- Vitamin B2 metabolism: 6, 7
- Urea cycle: 5, 4
- Butanoate metabolism: 5, 8
- Glutamate metabolism: 5, 4
- Ubiquinone and other terpenoid-quinone biosynthesis: 5, 0
- Plant polysaccharide degradation: 5, 4
- Nucleotide salvage pathway: 4, 4
- Glutathione metabolism: 4, 4
- Glyoxylate and dicarboxylate metabolism: 4, 3
- Unassigned: 4, 4
- Thiamine metabolism: 4, 4
- Reactions with no subsystem: 3, 18
- Tetrahydrobiopterin metabolism: 3, 2
- Cholesterol metabolism: 3, 2
- Lipopolysaccharide biosynthesis: 3, 3
- Miscellaneous: 3, 2
- Inositol phosphate metabolism: 3, 1
- Fatty acid oxidation: 2, 3
- Ascorbate and aldarate metabolism: 2, 3
- Nucleotide sugar metabolism: 2, 3
- tRNA Charging: 2, 2
- ROS detoxification: 2, 5
- Sulfur metabolism: 2, 3
- Benzoate degradation: 1, 1
- Aminobenzoate degradation: 1, 1
- beta-Alanine metabolism: 1, 1
- Biotin metabolism: 1, 3
- Biosynthesis of siderophore group nonribosomal peptides: 1, 1
- O-Glycan degradation: 1, 2
- Oxidative phosphorylation: 1, 1
- Vitamin A metabolism: 1, 5
- Lipoate metabolism: 1, 1
- Carbon fixation in photosynthetic organisms: 1, 1
- Selenoamino acid metabolism: 1, 1
- Others: 1, 2
- CoA catabolism: 1, 1
- Bile acid synthesis: 1, 5

Biomass reaction biomass164: 0.0079397 10-Formyltetrahydrofolate + 0.0079397 2-Demethylmenaquinone 8 + 0.0079397 5-Methyltetrahydrofolate + 0.0079397 acyl carrier protein + 0.0018061 Peptidoglycan polymer (n subunits) + 0.0079397 Adenosylcobalamin + 0.0018061 Anteisoheptadecanoyllipoteichoic acid (n=24), linked, unsubstituted + 0.0018061 Anteisoheptadecanoyllipoteichoic acid (n=24), linked, N-acetyl-D-glucosamine + 0.0018061 Anteisoheptadecanoyllipoteichoic acid (n=24), linked, D-alanine substituted + 0.0018061 Anteisoheptadecanoyllipoteichoic acid (n=24), linked, glucose substituted + 0.26756 L-alanine + 0.0079397 S-Adenosyl-L-methionine + 0.1934 L-argininium(1+) + 0.14833 L-asparagine + 0.14833 L-aspartate(1-) + 41.2914 ATP + 0.0079397 calcium(2+) + 0.0079397 Chloride + 0.0085871 cardiolipin (tetraoctadecanoyl, n-C18:0) + 0.0085871 cardiolipin (14-methyl-hexadecanoyl, anteiso-C17) + 0.0085871 cardiolipin (15-methyl-hexadecanoyl, iso-C17) + 0.0079397 Coenzyme A + 0.0079397 Co2+ + 0.026124 CTP + 0.0079397 Cu2+ + 0.056954 L-cysteine + 0.015211 dATP + 0.011664 dCTP + 0.011664 dGTP + DNA replication + 0.015211 dTTP + 0.0079397 Flavin adenine dinucleotide oxidized + 0.0079397 Fe2+ + 0.0079397 Fe3+ + 0.26101 L-glutamine + 0.26101 L-glutamate(1-) + 0.40933 Glycine + 0.0018061 glycerol teichoic acid (n=45), linked, unsubstituted + 0.0018061 glycerol teichoic acid (n=45), linked, D-ala substituted + 0.0018061 glycerol teichoic acid (n=45), linked, glucose substituted + 0.0079397 Reduced glutathione + 0.042403 GTP + 41.257 proton + 0.081948 L-histidine + 0.0018061 Isoheptadecanoyllipoteichoic acid (n=24), linked, unsubstituted + 0.0018061 Isoheptadecanoyllipoteichoic acid (n=24), linked, N-acetyl-D-glucosamine + 0.0018061 Isoheptadecanoyllipoteichoic acid (n=24), linked, D-alanine substituted + 0.0018061 Isoheptadecanoyllipoteichoic acid (n=24), linked, glucose substituted + 0.27043 L-isoleucine + 0.0079397 potassium + 0.34746 L-leucine + 0.3237 L-lysinium(1+) + 0.1135 L-methionine + 0.0079397 magnesium + 0.0079397 Mn2+ + 0.0079397 Menaquinone 8 + 0.0079397 Nicotinamide adenine dinucleotide + 0.0079397 Nicotinamide adenine dinucleotide phosphate + 0.0085871 phosphatidylethanolamine (dioctadecanoyl, n-C18:0) + 0.0085871 Phosphatidylethanolamine (14-methyl-hexadecanoyl, anteiso-C17) + 0.0085871 Phosphatidylethanolamine (15-methyl-hexadecanoyl, iso-C17) + 0.0085871 Phosphatidylglycerol (dioctadecanoyl, n-C18:0) + 0.0085871 Phosphatidylglycerol (14-methyl-hexadecanoyl, anteiso-C17) + 0.0085871 Phosphatidylglycerol (15-methyl-hexadecanoyl, iso-C17) + 0.17619 L-phenylalanine + 0.0079397 Protoheme + 0.16103 L-proline + Protein biosynthesis + 0.0079397 Putrescine + 0.0079397 Pyridoxal 5-phosphate + 0.0079397 Ubiquinone-8 + 0.0079397 Riboflavin + RNA transcription + 0.21675 L-serine + 0.0079397 Siroheme + 0.0079397 sulfate + 0.0079397 Spermidine + 0.0018061 Stearoyllipoteichoic acid (n=24), linked, unsubstituted + 0.0018061 Stearoyllipoteichoic acid (n=24), linked, N-acetyl-D-glucosamine + 0.0018061 Stearoyllipoteichoic acid (n=24), linked, D-alanine substituted + 0.0018061 Stearoyllipoteichoic acid (n=24), linked, glucose substituted + 0.0018061 minor teichoic acid (acetylgalactosamine glucose phosphate, n=30) + 0.0079397 5,6,7,8-Tetrahydrofolate + 0.0079397 Thiamine diphosphate + 0.18684 L-threonine + 0.054496 L-tryptophan + 0.11104 L-tyrosine + 0.0018061 Undecaprenyl diphosphate + 0.028225 UTP + 0.30772 L-valine + 0.0079397 Zinc => 0.0072242 Peptidoglycan polymer (n-1 subunits) + 41.257 ADP + 0.0079397 apoprotein + Produced biomass + 0.0079397 Cobinamide + 0.0079397 5,6-Dimethylbenzimidazole + 45.354 Water + 41.2491 hydrogenphosphate + 0.1849 Diphosphate